Transport [ce, erm] in Saccharomyces cerevisiae S288C
Subsystem of Model Exported from COBRA Toolbox (hongzhonglu/yeast_GEM_multi_omics_analysis), a genome-scale metabolic model of Saccharomyces cerevisiae S288C. It holds 52 reactions and 1 gene.

1. 1-phosphatidyl-1D-myo-inositol (1-16:0, 2-16:1) transport, ER membrane-cell envelope
   1-phosphatidyl-1D-myo-inositol (1-16:0, 2-16:1) (s_3118) ⇌ 1-phosphatidyl-1D-myo-inositol (1-16:0, 2-16:1) (s_3323)  (cytoplasm)

2. 1-phosphatidyl-1D-myo-inositol (1-16:1, 2-16:1) transport, ER membrane-cell envelope
   1-phosphatidyl-1D-myo-inositol (1-16:1, 2-16:1) (s_3119) ⇌ 1-phosphatidyl-1D-myo-inositol (1-16:1, 2-16:1) (s_3326)  (cytoplasm)

3. 1-phosphatidyl-1D-myo-inositol (1-18:0, 2-16:1) transport, ER membrane-cell envelope
   1-phosphatidyl-1D-myo-inositol (1-18:0, 2-16:1) (s_3120) ⇌ 1-phosphatidyl-1D-myo-inositol (1-18:0, 2-16:1) (s_3328)  (cytoplasm)

4. 1-phosphatidyl-1D-myo-inositol (1-18:1, 2-16:1) transport, ER membrane-cell envelope
   1-phosphatidyl-1D-myo-inositol (1-18:1, 2-16:1) (s_3121) ⇌ 1-phosphatidyl-1D-myo-inositol (1-18:1, 2-16:1) (s_3330)  (cytoplasm)

5. 1-phosphatidyl-1D-myo-inositol (1-16:0, 2-18:1) transport, ER membrane-cell envelope
   1-phosphatidyl-1D-myo-inositol (1-16:0, 2-18:1) (s_3122) ⇌ 1-phosphatidyl-1D-myo-inositol (1-16:0, 2-18:1) (s_3332)  (cytoplasm)

6. 1-phosphatidyl-1D-myo-inositol (1-16:1, 2-18:1) transport, ER membrane-cell envelope
   1-phosphatidyl-1D-myo-inositol (1-16:1, 2-18:1) (s_3123) ⇌ 1-phosphatidyl-1D-myo-inositol (1-16:1, 2-18:1) (s_3334)  (cytoplasm)

7. 1-phosphatidyl-1D-myo-inositol (1-18:0, 2-18:1) transport, ER membrane-cell envelope
   1-phosphatidyl-1D-myo-inositol (1-18:0, 2-18:1) (s_3124) ⇌ 1-phosphatidyl-1D-myo-inositol (1-18:0, 2-18:1) (s_3336)  (cytoplasm)

8. 1-phosphatidyl-1D-myo-inositol (1-18:1, 2-18:1) transport, ER membrane-cell envelope
   1-phosphatidyl-1D-myo-inositol (1-18:1, 2-18:1) (s_3125) ⇌ 1-phosphatidyl-1D-myo-inositol (1-18:1, 2-18:1) (s_3338)  (cytoplasm)

9. phosphatidylcholine (1-16:0, 2-16:1) transport, ER membrane-cell envelope
   phosphatidylcholine (1-16:0, 2-16:1) (s_3207) ⇌ phosphatidylcholine (1-16:0, 2-16:1) (s_3448)  (cytoplasm)

10. phosphatidylcholine (1-16:1, 2-16:1) transport, ER membrane-cell envelope
   phosphatidylcholine (1-16:1, 2-16:1) (s_3208) ⇌ phosphatidylcholine (1-16:1, 2-16:1) (s_3452)  (cytoplasm)

11. phosphatidylcholine (1-18:0, 2-16:1) transport, ER membrane-cell envelope
   phosphatidylcholine (1-18:0, 2-16:1) (s_3209) ⇌ phosphatidylcholine (1-18:0, 2-16:1) (s_3454)  (cytoplasm)

12. phosphatidylcholine (1-18:1, 2-16:1) transport, ER membrane-cell envelope
   phosphatidylcholine (1-18:1, 2-16:1) (s_3210) ⇌ phosphatidylcholine (1-18:1, 2-16:1) (s_3456)  (cytoplasm)

13. phosphatidylcholine (1-16:0, 2-18:1) transport, ER membrane-cell envelope
   phosphatidylcholine (1-16:0, 2-18:1) (s_3211) ⇌ phosphatidylcholine (1-16:0, 2-18:1) (s_3458)  (cytoplasm)

14. phosphatidylcholine (1-16:1, 2-18:1) transport, ER membrane-cell envelope
   phosphatidylcholine (1-16:1, 2-18:1) (s_3212) ⇌ phosphatidylcholine (1-16:1, 2-18:1) (s_3460)  (cytoplasm)

15. phosphatidylcholine (1-18:0, 2-18:1) transport, ER membrane-cell envelope
   phosphatidylcholine (1-18:0, 2-18:1) (s_3213) ⇌ phosphatidylcholine (1-18:0, 2-18:1) (s_3461)  (cytoplasm)

16. phosphatidylcholine (1-18:1, 2-18:1) transport, ER membrane-cell envelope
   phosphatidylcholine (1-18:1, 2-18:1) (s_3214) ⇌ phosphatidylcholine (1-18:1, 2-18:1) (s_3462)  (cytoplasm)

17. phosphatidyl-L-serine (1-16:0, 2-16:1) transport, ER membrane-cell envelope
   phosphatidyl-L-serine (1-16:0, 2-16:1) (s_3109) ⇌ phosphatidyl-L-serine (1-16:0, 2-16:1) (s_3478)  (cytoplasm)
   Genes: NEO1

18. phosphatidyl-L-serine (1-16:1, 2-16:1) transport, ER membrane-cell envelope
   phosphatidyl-L-serine (1-16:1, 2-16:1) (s_3110) ⇌ phosphatidyl-L-serine (1-16:1, 2-16:1) (s_3480)  (cytoplasm)
   Genes: NEO1

19. phosphatidyl-L-serine (1-18:0, 2-16:1) transport, ER membrane-cell envelope
   phosphatidyl-L-serine (1-18:0, 2-16:1) (s_3111) ⇌ phosphatidyl-L-serine (1-18:0, 2-16:1) (s_3482)  (cytoplasm)
   Genes: NEO1

20. phosphatidyl-L-serine (1-18:1, 2-16:1) transport, ER membrane-cell envelope
   phosphatidyl-L-serine (1-18:1, 2-16:1) (s_3112) ⇌ phosphatidyl-L-serine (1-18:1, 2-16:1) (s_3484)  (cytoplasm)
   Genes: NEO1

21. phosphatidyl-L-serine (1-16:0, 2-18:1) transport, ER membrane-cell envelope
   phosphatidyl-L-serine (1-16:0, 2-18:1) (s_3113) ⇌ phosphatidyl-L-serine (1-16:0, 2-18:1) (s_3486)  (cytoplasm)
   Genes: NEO1

22. phosphatidyl-L-serine (1-16:1, 2-18:1) transport, ER membrane-cell envelope
   phosphatidyl-L-serine (1-16:1, 2-18:1) (s_3114) ⇌ phosphatidyl-L-serine (1-16:1, 2-18:1) (s_3487)  (cytoplasm)
   Genes: NEO1

23. phosphatidyl-L-serine (1-18:0, 2-18:1) transport, ER membrane-cell envelope
   phosphatidyl-L-serine (1-18:0, 2-18:1) (s_3115) ⇌ phosphatidyl-L-serine (1-18:0, 2-18:1) (s_3488)  (cytoplasm)
   Genes: NEO1

24. phosphatidyl-L-serine (1-18:1, 2-18:1) transport, ER membrane-cell envelope
   phosphatidyl-L-serine (1-18:1, 2-18:1) (s_3116) ⇌ phosphatidyl-L-serine (1-18:1, 2-18:1) (s_3489)  (cytoplasm)
   Genes: NEO1

25. lignoceric acid transport, cell envelope-ER membrane
   lignoceric acid (s_2864) ⇌ lignoceric acid (s_2869)  (cytoplasm)

26. cerotic acid transport, cell envelope-ER membrane
   cerotic acid (s_2866) ⇌ cerotic acid (s_2870)  (cytoplasm)

27. phosphatidate (1-16:0, 2-16:1) transport, cell envelope-ER membrane
   phosphatidate (1-16:0, 2-16:1) (s_3527) ⇌ phosphatidate (1-16:0, 2-16:1) (s_2954)  (cytoplasm)

28. phosphatidate (1-16:1, 2-16:1) transport, cell envelope-ER membrane
   phosphatidate (1-16:1, 2-16:1) (s_3528) ⇌ phosphatidate (1-16:1, 2-16:1) (s_2956)  (cytoplasm)

29. phosphatidate (1-18:0, 2-16:1) transport, cell envelope-ER membrane
   phosphatidate (1-18:0, 2-16:1) (s_3529) ⇌ phosphatidate (1-18:0, 2-16:1) (s_2958)  (cytoplasm)

30. phosphatidate (1-18:1, 2-16:1) transport, cell envelope-ER membrane
   phosphatidate (1-18:1, 2-16:1) (s_3530) ⇌ phosphatidate (1-18:1, 2-16:1) (s_2960)  (cytoplasm)

31. phosphatidate (1-16:0, 2-18:1) transport, cell envelope-ER membrane
   phosphatidate (1-16:0, 2-18:1) (s_3531) ⇌ phosphatidate (1-16:0, 2-18:1) (s_2955)  (cytoplasm)

32. phosphatidate (1-16:1, 2-18:1) transport, cell envelope-ER membrane
   phosphatidate (1-16:1, 2-18:1) (s_3532) ⇌ phosphatidate (1-16:1, 2-18:1) (s_2957)  (cytoplasm)

33. phosphatidate (1-18:0, 2-18:1) transport, cell envelope-ER membrane
   phosphatidate (1-18:0, 2-18:1) (s_3533) ⇌ phosphatidate (1-18:0, 2-18:1) (s_2959)  (cytoplasm)

34. phosphatidate (1-18:1, 2-18:1) transport, cell envelope-ER membrane
   phosphatidate (1-18:1, 2-18:1) (s_3534) ⇌ phosphatidate (1-18:1, 2-18:1) (s_2961)  (cytoplasm)

35. 1-phosphatidyl-1D-myo-inositol 4-phosphate (1-16:0, 2-16:1) transport, cell envelope-ER membrane
   1-phosphatidyl-1D-myo-inositol 4-phosphate (1-16:0, 2-16:1) (s_3325) ⇌ 1-phosphatidyl-1D-myo-inositol 4-phosphate (1-16:0, 2-16:1) (s_3584)  (cytoplasm)

36. 1-phosphatidyl-1D-myo-inositol 4-phosphate (1-16:1, 2-16:1) transport, cell envelope-ER membrane
   1-phosphatidyl-1D-myo-inositol 4-phosphate (1-16:1, 2-16:1) (s_3327) ⇌ 1-phosphatidyl-1D-myo-inositol 4-phosphate (1-16:1, 2-16:1) (s_3585)  (cytoplasm)

37. 1-phosphatidyl-1D-myo-inositol 4-phosphate (1-18:0, 2-16:1) transport, cell envelope-ER membrane
   1-phosphatidyl-1D-myo-inositol 4-phosphate (1-18:0, 2-16:1) (s_3329) ⇌ 1-phosphatidyl-1D-myo-inositol 4-phosphate (1-18:0, 2-16:1) (s_3586)  (cytoplasm)

38. 1-phosphatidyl-1D-myo-inositol 4-phosphate (1-18:1, 2-16:1) transport, cell envelope-ER membrane
   1-phosphatidyl-1D-myo-inositol 4-phosphate (1-18:1, 2-16:1) (s_3331) ⇌ 1-phosphatidyl-1D-myo-inositol 4-phosphate (1-18:1, 2-16:1) (s_3587)  (cytoplasm)

39. 1-phosphatidyl-1D-myo-inositol 4-phosphate (1-16:0, 2-18:1) transport, cell envelope-ER membrane
   1-phosphatidyl-1D-myo-inositol 4-phosphate (1-16:0, 2-18:1) (s_3333) ⇌ 1-phosphatidyl-1D-myo-inositol 4-phosphate (1-16:0, 2-18:1) (s_3588)  (cytoplasm)

40. 1-phosphatidyl-1D-myo-inositol 4-phosphate (1-16:1, 2-18:1) transport, cell envelope-ER membrane
   1-phosphatidyl-1D-myo-inositol 4-phosphate (1-16:1, 2-18:1) (s_3335) ⇌ 1-phosphatidyl-1D-myo-inositol 4-phosphate (1-16:1, 2-18:1) (s_3589)  (cytoplasm)

41. 1-phosphatidyl-1D-myo-inositol 4-phosphate (1-18:0, 2-18:1) transport, cell envelope-ER membrane
   1-phosphatidyl-1D-myo-inositol 4-phosphate (1-18:0, 2-18:1) (s_3337) ⇌ 1-phosphatidyl-1D-myo-inositol 4-phosphate (1-18:0, 2-18:1) (s_3590)  (cytoplasm)

42. 1-phosphatidyl-1D-myo-inositol 4-phosphate (1-18:1, 2-18:1) transport, cell envelope-ER membrane
   1-phosphatidyl-1D-myo-inositol 4-phosphate (1-18:1, 2-18:1) (s_3339) ⇌ 1-phosphatidyl-1D-myo-inositol 4-phosphate (1-18:1, 2-18:1) (s_3591)  (cytoplasm)

43. 1-phosphatidyl-1D-myo-inositol 4,5-bisphosphate (1-16:0, 2-16:1) transport, cell envelope-ER membrane
   1-phosphatidyl-1D-myo-inositol 4,5-bisphosphate (1-16:0, 2-16:1) (s_3408) ⇌ 1-phosphatidyl-1D-myo-inositol 4,5-bisphosphate (1-16:0, 2-16:1) (s_3608)  (cytoplasm)

44. 1-phosphatidyl-1D-myo-inositol 4,5-bisphosphate (1-16:1, 2-16:1) transport, cell envelope-ER membrane
   1-phosphatidyl-1D-myo-inositol 4,5-bisphosphate (1-16:1, 2-16:1) (s_3409) ⇌ 1-phosphatidyl-1D-myo-inositol 4,5-bisphosphate (1-16:1, 2-16:1) (s_3609)  (cytoplasm)

45. 1-phosphatidyl-1D-myo-inositol 4,5-bisphosphate (1-18:0, 2-16:1) transport, cell envelope-ER membrane
   1-phosphatidyl-1D-myo-inositol 4,5-bisphosphate (1-18:0, 2-16:1) (s_3410) ⇌ 1-phosphatidyl-1D-myo-inositol 4,5-bisphosphate (1-18:0, 2-16:1) (s_3610)  (cytoplasm)

46. 1-phosphatidyl-1D-myo-inositol 4,5-bisphosphate (1-18:1, 2-16:1) transport, cell envelope-ER membrane
   1-phosphatidyl-1D-myo-inositol 4,5-bisphosphate (1-18:1, 2-16:1) (s_3411) ⇌ 1-phosphatidyl-1D-myo-inositol 4,5-bisphosphate (1-18:1, 2-16:1) (s_3611)  (cytoplasm)

47. 1-phosphatidyl-1D-myo-inositol 4,5-bisphosphate (1-16:0, 2-18:1) transport, cell envelope-ER membrane
   1-phosphatidyl-1D-myo-inositol 4,5-bisphosphate (1-16:0, 2-18:1) (s_3412) ⇌ 1-phosphatidyl-1D-myo-inositol 4,5-bisphosphate (1-16:0, 2-18:1) (s_3612)  (cytoplasm)

48. 1-phosphatidyl-1D-myo-inositol 4,5-bisphosphate (1-16:1, 2-18:1) transport, cell envelope-ER membrane
   1-phosphatidyl-1D-myo-inositol 4,5-bisphosphate (1-16:1, 2-18:1) (s_3413) ⇌ 1-phosphatidyl-1D-myo-inositol 4,5-bisphosphate (1-16:1, 2-18:1) (s_3613)  (cytoplasm)

49. 1-phosphatidyl-1D-myo-inositol 4,5-bisphosphate (1-18:0, 2-18:1) transport, cell envelope-ER membrane
   1-phosphatidyl-1D-myo-inositol 4,5-bisphosphate (1-18:0, 2-18:1) (s_3414) ⇌ 1-phosphatidyl-1D-myo-inositol 4,5-bisphosphate (1-18:0, 2-18:1) (s_3614)  (cytoplasm)

50. 1-phosphatidyl-1D-myo-inositol 4,5-bisphosphate (1-18:1, 2-18:1) transport, cell envelope-ER membrane
   1-phosphatidyl-1D-myo-inositol 4,5-bisphosphate (1-18:1, 2-18:1) (s_3415) ⇌ 1-phosphatidyl-1D-myo-inositol 4,5-bisphosphate (1-18:1, 2-18:1) (s_3615)  (cytoplasm)

51. zymosteryl palmitoleate transport, ER membrane-cell envelope
   zymosteryl palmitoleate (s_3446) ⇌ zymosteryl palmitoleate (s_3669)  (cytoplasm)

52. zymosteryl oleate transport, ER membrane-cell envelope
   zymosteryl oleate (s_3445) ⇌ zymosteryl oleate (s_3670)  (cytoplasm)